Automatically generated model for Zebrafish-Full-dko - Zebrafish-Full-dko (SimonLammmm/ad-pd-retinoid): Reactions with no subsystem
Organism: an organism or community that the file does not name
13 reactions.

- AMP + UTP -> ADP + UDP in the mitochondrial matrix. Uridine triphosphate:AMP phosphotransferase; [mitochondria] (EC 2.7.4.10), no gene assigned.
- 2-Oxoglutarate + Lipoamide-E -> CO2 + S-Succinyldihydrolipoamide-E in the mitochondrial matrix. 2-oxoglutarate:[dihydrolipoyllysine-residue succinyltransferase]-lipoyllysine 2-oxidoreductase (decarboxylating, acceptor-succinylating) [mitochondria] (EC 1.2.4.2), no gene assigned.
- 3-Methyl-2-oxobutanoate + Lipoamide-E -> CO2 + S-(2-Methylpropanoyl)-dihydrolipoamide-E in the mitochondrial matrix. 3-methyl-2-oxobutanoate:[dihydrolipoyllysine-residue (2-methylpropanoyl)transferase] lipoyllysine 2-oxidoreductase (decarboxylating, acceptor-2-methylpropanoylating) [mitochondria] (EC 1.2.4.4), no gene assigned.
- 4-Methyl-2-oxopentanoate + Lipoamide-E -> CO2 + S-(3-Methylbutanoyl)-dihydrolipoamide in the mitochondrial matrix. 4-methyl-2-oxopentanoate:[dihydrolipoyllysine-residue (2-methylpropanoyl)transferase] lipoyllysine 2-oxidoreductase (decarboxylating, acceptor-2-methylpropanoylating) [mitochondria] (EC 1.2.4.4), no gene assigned.
- H2O [cytoplasm] + ATP [cytoplasm] + Biotin [extracellular space] + 2 Sodium [extracellular space] -> ADP [cytoplasm] + Phosphate [cytoplasm] + proton [cytoplasm] + Biotin [cytoplasm] + 2 Sodium [cytoplasm]. Biotin transport via sodium symport, no gene assigned.
- phosphorylase-limit dextrin (glycogenin-1,6{4[1,4-Glc], 4[1,4-Glc]}) -> Glycogenin-G7G1 in the cytoplasm. amylo-1,6-glucosidase, 4-alpha-glucanotransferase  EC:2.4.1.25, no gene assigned.
- H2O + Glycogenin-G7G1 -> D-glucose + glycogen, structure 3 (glycogenin-7[1,4-Glc]) in the cytoplasm. amylo-1,6-glucosidase, 4-alpha-glucanotransferase  EC:3.2.1.33, no gene assigned.
- Nicotinamide adenine dinucleotide + 1,2-Propanediol -> Nicotinamide adenine dinucleotide - reduced + proton + L-Lactaldehyde in the cytoplasm. alcohol dehydrogenase (L-1,2-propanediol) [cytosol], no gene assigned.
- Flavin adenine dinucleotide oxidized + Glycerol 3-phosphate -> Dihydroxyacetone phosphate + Flavin adenine dinucleotide reduced in the mitochondrial matrix. glycerophosphate shuttle for trasnfer of reducing equivalents  [mitochondria] (EC 1.1.5.3), no gene assigned.
- ATP + Bicarbonate + Holo-[carboxylase] <-> ADP + Phosphate + Carboxybiotin-carboxyl-carrier protein in the mitochondrial matrix. biotin-carboxyl-carrier-protein:carbon-dioxide ligase (ADP-forming) [mitochondria] (EC 6.3.4.14), no gene assigned.
- Acetyl-CoA + Carboxybiotin-carboxyl-carrier protein <-> Malonyl-CoA + Holo-[carboxylase] in the mitochondrial matrix. Acetyl-CoA:carbon-dioxide ligase (ADP-forming) [mitochondria] (EC 6.4.1.2), no gene assigned.
- 175 H2O + 175 ATP + primed glycogenin (glycogenin-8[1,4-Glc]) -> 175 ADP + 175 Phosphate + 15 L-Glutamate + 18 Glycine + 22 L-Alanine + 18 L-Lysine + 26 L-Aspartate + 12 L-Arginine + 14 L-Glutamine + 31 L-Serine + 8 L-Methionine + 7 L-tryptophan + 20 L-Phenylalanine + 13 L-Tyrosine + 6 L-Cysteine + 39 L-Leucine + 9 L-histidine + 15 L-Proline + 12 L-Asparagine + 28 L-Valine + 25 L-Threonine + 12 L-Isoleucine in the cytoplasm. Protein degradation, no gene assigned.
- 1400 H2O + 1400 ATP + 15 L-Glutamate + 18 Glycine + 22 L-Alanine + 18 L-Lysine + 26 L-Aspartate + 12 L-Arginine + 14 L-Glutamine + 31 L-Serine + 8 L-Methionine + 7 L-tryptophan + 20 L-Phenylalanine + 13 L-Tyrosine + 6 L-Cysteine + 39 L-Leucine + 9 L-histidine + 15 L-Proline + 12 L-Asparagine + 28 L-Valine + 25 L-Threonine + 12 L-Isoleucine -> 1050 ADP + 1050 Phosphate + 350 Diphosphate + 350 AMP + primed glycogenin (glycogenin-8[1,4-Glc]) in the cytoplasm. glycogenin  Protein assembly, no gene assigned.